Phenylobacterium-zucineum (paromita98/RECONSTRUCTION-OF-GENOME-SCALE-METABOLIC-MODEL): (8E,10E)-dodeca-8,10-dienol biosynthesis
Organism: Phenylobacterium zucineum
59 reactions and 6 genes.

1. Succinyl-CoA:acetyl-CoA C-acyltransferase (rxn00598_c0), EC 2.3.1.9, 2.3.1.16
   CoA + 3-Oxoadipyl-CoA => Acetyl-CoA + Succinyl-CoA  (cytosol)
   Genes: NC_011144_1_3651537_3652730 or NC_011144_1_438649_439815
   KEGG R00829; MetaNetX MNXR94967

2. acetyl-CoA:propanoyl-CoA 2-C-acetyltransferase (rxn00676_c0), EC 2.3.1.9, 2.3.1.16
   Acetyl-CoA + Propionyl-CoA <=> CoA + 2-Methylacetoacetyl-CoA  (cytosol)
   Genes: NC_011144_1_3651537_3652730 or NC_011144_1_438649_439815
   KEGG R00927; MetaNetX MNXR95195

3. butanoyl-CoA:acetyl-CoA C-butanoyltransferase (rxn00874_c0), EC 2.3.1.9, 2.3.1.16
   Acetyl-CoA + Butyryl-CoA <=> CoA + 3-Oxohexanoyl-CoA  (cytosol)
   Genes: NC_011144_1_3651537_3652730 or NC_011144_1_438649_439815
   KEGG R01177; MetaNetX MNXR95196

4. (S)-Hydroxyhexanoyl-CoA:NAD+ oxidoreductase (rxn03249_c0), EC 1.1.1.35
   NAD + (S)-Hydroxyhexanoyl-CoA <=> H+ + NADH + 3-Oxohexanoyl-CoA  (cytosol)
   Genes: NC_011144_1_3649523_3651433
   KEGG R04748; MetaNetX MNXR100543

5. Octanoyl-CoA:acetyl-CoA C-acyltransferase (rxn02680_c0), EC 2.3.1.9, 2.3.1.16
   Acetyl-CoA + Octanoyl-CoA <=> CoA + 3-Oxodecanoyl-CoA  (cytosol)
   Genes: NC_011144_1_3651537_3652730 or NC_011144_1_438649_439815
   KEGG R03778; MetaNetX MNXR95198

6. (S)-Hydroxydecanoyl-CoA:NAD+ oxidoreductase (rxn03244_c0), EC 1.1.1.35
   NAD + (S)-Hydroxydecanoyl-CoA <=> H+ + NADH + 3-Oxodecanoyl-CoA  (cytosol)
   Genes: NC_011144_1_3649523_3651433
   KEGG R04743; MetaNetX MNXR100545

7. myristoyl-CoA:acetylCoA C-myristoyltransferase (rxn02804_c0), EC 2.3.1.9, 2.3.1.16
   Acetyl-CoA + Myristoyl-CoA <=> CoA + 3-Oxopalmitoyl-CoA  (cytosol)
   Genes: NC_011144_1_3651537_3652730 or NC_011144_1_438649_439815
   KEGG R03991; MetaNetX MNXR95203

8. (S)-3-Hydroxyhexadecanoyl-CoA:NAD+ oxidoreductase (rxn03239_c0), EC 1.1.1.35
   NAD + (S)-3-Hydroxyhexadecanoyl-CoA <=> H+ + NADH + 3-Oxopalmitoyl-CoA  (cytosol)
   Genes: NC_011144_1_3649523_3651433
   KEGG R04737; MetaNetX MNXR100548

9. Decanoyl-CoA:acetyl-CoA C-acyltransferase (rxn03243_c0), EC 2.3.1.9, 2.3.1.16
   Acetyl-CoA + Decanoyl-CoA <=> CoA + 3-Oxododecanoyl-CoA  (cytosol)
   Genes: NC_011144_1_3651537_3652730 or NC_011144_1_438649_439815
   KEGG R04742; MetaNetX MNXR95200

10. (S)-3-Hydroxydodecanoyl-CoA:NAD+ oxidoreductase (rxn03242_c0), EC 1.1.1.35
   NAD + (S)-3-Hydroxydodecanoyl-CoA <=> H+ + NADH + 3-Oxododecanoyl-CoA  (cytosol)
   Genes: NC_011144_1_3649523_3651433
   KEGG R04741; MetaNetX MNXR100546

11. Hexanoyl-CoA:acetyl-CoA C-acyltransferase (rxn03248_c0), EC 2.3.1.9, 2.3.1.16
   Acetyl-CoA + Hexanoyl-CoA <=> CoA + 3-Oxooctanoyl-CoA  (cytosol)
   Genes: NC_011144_1_3651537_3652730 or NC_011144_1_438649_439815
   KEGG R04747; MetaNetX MNXR109092

12. (S)-Hydroxyoctanoyl-CoA:NAD+ oxidoreductase (rxn03246_c0), EC 1.1.1.35
   NAD + (S)-Hydroxyoctanoyl-CoA <=> H+ + NADH + 3-Oxooctanoyl-CoA  (cytosol)
   Genes: NC_011144_1_3649523_3651433
   KEGG R04745; MetaNetX MNXR100544

13. rxn03796 (rxn03796_c0), EC 2.3.1.9, 2.3.1.16
   CoA + Benzoyl acetyl-CoA <=> H+ + Acetyl-CoA + Benzoyl-CoA  (cytosol)
   Genes: NC_011144_1_3651537_3652730 or NC_011144_1_438649_439815
   KEGG R05506; MetaNetX MNXR109642

14. Acyl-CoA:acetyl-CoA C-acyltransferase (rxn05831_c0), EC 2.3.1.9, 2.3.1.16
   Acetyl-CoA + Acyl-CoA <=> CoA + 3-Oxoacyl-CoA  (cytosol)
   Genes: NC_011144_1_3651537_3652730 or NC_011144_1_438649_439815
   KEGG R00391; MetaNetX MNXR100928

15. (3S)-3-Hydroxyacyl-CoA:NAD+ oxidoreductase (rxn06037_c0), EC 1.1.1.35
   NAD + (S)-3-Hydroxyacyl-CoA <=> H+ + NADH + 3-Oxoacyl-CoA  (cytosol)
   Genes: NC_011144_1_3649523_3651433
   KEGG R01778; MetaNetX MNXR100551

16. Lauroyl-CoA:acetyl-CoA C-acyltransferase (rxn06510_c0), EC 2.3.1.9, 2.3.1.16
   Acetyl-CoA + Lauroyl-CoA <=> CoA + 3-Oxotetradecanoyl-CoA  (cytosol)
   Genes: NC_011144_1_3651537_3652730 or NC_011144_1_438649_439815
   KEGG R03858; MetaNetX MNXR95201

17. (S)-3-Hydroxytetradecanoyl-CoA:NAD+ oxidoreductase (rxn06777_c0), EC 1.1.1.35
   H+ + NADH + 3-Oxotetradecanoyl-CoA => NAD + (S)-3-Hydroxytetradecanoyl-CoA  (cytosol)
   Genes: NC_011144_1_3649523_3651433
   KEGG R04739; MetaNetX MNXR100547

18. (S)-3-Hydroxytetradecanoyl-CoA hydro-lyase (rxn03241_c0), EC 4.2.1.17
   (S)-3-Hydroxytetradecanoyl-CoA <=> H2O + (2E)-Tetradecenoyl-CoA  (cytosol)
   Genes: NC_011144_1_3649514_3651364
   KEGG R04740; MetaNetX MNXR97891

19. Tetradecanoyl-CoA:(acceptor) 2,3-oxidoreductase (rxn02803_c0), EC 1.3.8.8
   H+ + FAD + Myristoyl-CoA <=> FADH2 + (2E)-Tetradecenoyl-CoA  (cytosol)
   Genes: NC_011144_1_3796835_3798613 or NC_011144_1_592058_590484
   KEGG R03990; MetaNetX MNXR95300

20. rxn07681 (rxn07681_c0), EC 2.3.1.9, 2.3.1.16
   Acetyl-CoA + OPC6-CoA <=> CoA + 3-Oxo-OPC8-CoA  (cytosol)
   Genes: NC_011144_1_3651537_3652730 or NC_011144_1_438649_439815
   KEGG R07891; MetaNetX MNXR111474

21. rxn07680 (rxn07680_c0), EC 1.1.1.35
   NAD + 3-Hydroxy-OPC8-CoA <=> H+ + NADH + 3-Oxo-OPC8-CoA  (cytosol)
   Genes: NC_011144_1_3649523_3651433
   KEGG R07890; MetaNetX MNXR111473

22. rxn07685 (rxn07685_c0), EC 2.3.1.9, 2.3.1.16
   Acetyl-CoA + OPC4-CoA <=> CoA + 3-Oxo-OPC6-CoA  (cytosol)
   Genes: NC_011144_1_3651537_3652730 or NC_011144_1_438649_439815
   KEGG R07895; MetaNetX MNXR111478

23. rxn07684 (rxn07684_c0), EC 1.1.1.35
   NAD + 3-Hydroxy-OPC6-CoA <=> H+ + NADH + 3-Oxo-OPC6-CoA  (cytosol)
   Genes: NC_011144_1_3649523_3651433
   KEGG R07894; MetaNetX MNXR111477

24. rxn07689 (rxn07689_c0), EC 2.3.1.9, 2.3.1.16
   Acetyl-CoA + (+)-7-Isojasmonic acid CoA <=> CoA + 3-Oxo-OPC4-CoA  (cytosol)
   Genes: NC_011144_1_3651537_3652730 or NC_011144_1_438649_439815
   KEGG R07899; MetaNetX MNXR111482

25. rxn07688 (rxn07688_c0), EC 1.1.1.35
   NAD + 3-Hydroxy-OPC4-CoA <=> H+ + NADH + 3-Oxo-OPC4-CoA  (cytosol)
   Genes: NC_011144_1_3649523_3651433
   KEGG R07898; MetaNetX MNXR111481

26. rxn07727 (rxn07727_c0), EC 2.3.1.9, 2.3.1.16
   Acetyl-CoA + (4Z,7Z,10Z,13Z,16Z,19Z)-Docosahexaenoyl-CoA <=> CoA + (6Z,9Z,12Z,15Z,18Z,21Z)-3-Oxotetracosahexa-6,9,12,15,18,21-enoyl-CoA  (cytosol)
   Genes: NC_011144_1_3651537_3652730 or NC_011144_1_438649_439815
   KEGG R07937; MetaNetX MNXR111520

27. rxn07726 (rxn07726_c0), EC 1.1.1.35, 1.1.1.211
   NAD + (6Z,9Z,12Z,15Z,18Z,21Z)-3-Hydroxytetracosahexa-6,9,12,15,18,21- enoyl-CoA <=> H+ + NADH + (6Z,9Z,12Z,15Z,18Z,21Z)-3-Oxotetracosahexa-6,9,12,15,18,21-enoyl-CoA  (cytosol)
   Genes: NC_011144_1_3649514_3651364
   KEGG R07936; MetaNetX MNXR111519

28. rxn07743 (rxn07743_c0), EC 2.3.1.9, 2.3.1.16
   Acetyl-CoA + (4Z,7Z,10Z,13Z,16Z)-Docosapentaenoyl-CoA <=> CoA + (6Z,9Z,12Z,15Z,18Z)-3-Oxotetracosapenta-6,9,12,15,18-enoyl-CoA  (cytosol)
   Genes: NC_011144_1_3651537_3652730 or NC_011144_1_438649_439815
   KEGG R07953; MetaNetX MNXR111536

29. rxn07742 (rxn07742_c0), EC 1.1.1.35, 1.1.1.211
   NAD + (6Z,9Z,12Z,15Z,18Z)-3-Hydroxytetracosapenta-6,9,12,15,18-enoyl-CoA <=> H+ + NADH + (6Z,9Z,12Z,15Z,18Z)-3-Oxotetracosapenta-6,9,12,15,18-enoyl-CoA  (cytosol)
   Genes: NC_011144_1_3649514_3651364
   KEGG R07952; MetaNetX MNXR111535

30. 7-methyl-3-oxo-6-octenoyl-CoA:acetyl-CoA C-acyltransferase (rxn07880_c0), EC 2.3.1.9, 2.3.1.16
   CoA + 7-Methyl-3-oxo-6-octenoyl-CoA <=> Acetyl-CoA + 5-Methylhex-4-enoyl-CoA  (cytosol)
   Genes: NC_011144_1_3651537_3652730 or NC_011144_1_438649_439815
   KEGG R08091; MetaNetX MNXR111670

31. 3-methylcrotonyl-CoA:acetyl-CoA C-acyltransferase (rxn07884_c0), EC 2.3.1.9, 2.3.1.16
   CoA + 5-Methyl-3-oxo-4-hexenoyl-CoA <=> H+ + Acetyl-CoA + Dimethylacryloyl-CoA  (cytosol)
   Genes: NC_011144_1_3651537_3652730 or NC_011144_1_438649_439815
   KEGG R08095; MetaNetX MNXR111674

32. 3-Hydroxyisopentyl-CoA hydro-lyase (rxn02888_c0), EC 4.2.1.17
   3-Hydroxyisovaleryl-CoA <=> H+ + H2O + Dimethylacryloyl-CoA  (cytosol)
   Genes: NC_011144_1_3649514_3651364
   KEGG R04137; MetaNetX MNXR97882

33. 3-Hydroxypropionyl-CoA hydro-lyase (rxn02181_c0), EC 4.2.1.17
   3-Hydroxypropanoyl-CoA <=> H2O + Acrylyl-CoA  (cytosol)
   Genes: NC_011144_1_3649514_3651364
   KEGG R03045; MetaNetX MNXR100691

34. Octanoyl-CoA:oxygen 2-oxidoreductase (rxn02679_c0), EC 1.3.8.8
   H+ + FAD + Octanoyl-CoA <=> FADH2 + (2E)-Octenoyl-CoA  (cytosol)
   Genes: NC_011144_1_3796835_3798613 or NC_011144_1_592058_590484
   KEGG R03777; MetaNetX MNXR95304

35. (S)-Hydroxyoctanoyl-CoA hydro-lyase (rxn03247_c0), EC 4.2.1.17
   (S)-Hydroxyoctanoyl-CoA <=> H2O + (2E)-Octenoyl-CoA  (cytosol)
   Genes: NC_011144_1_3649514_3651364
   KEGG R04746; MetaNetX MNXR97888

36. Lauroyl-CoA:(acceptor) 2,3-oxidoreductase (rxn02720_c0), EC 1.3.8.8
   H+ + FAD + Lauroyl-CoA <=> FADH2 + (2E)-Dodecenoyl-CoA  (cytosol)
   Genes: NC_011144_1_3796835_3798613 or NC_011144_1_592058_590484
   KEGG R03857; MetaNetX MNXR95299

37. (S)-3-Hydroxydodecanoyl-CoA hydro-lyase (rxn02911_c0), EC 4.2.1.17
   (S)-3-Hydroxydodecanoyl-CoA <=> H2O + (2E)-Dodecenoyl-CoA  (cytosol)
   Genes: NC_011144_1_3649514_3651364
   KEGG R04170; MetaNetX MNXR97890

38. (2S,3S)-3-Hydroxy-2-methylbutanoyl-CoA hydro-liase (rxn02934_c0), EC 4.2.1.17
   2-methyl-3-hydroxy-butyryl-CoA <=> H2O + Tiglyl-CoA  (cytosol)
   Genes: NC_011144_1_3649514_3651364
   KEGG R04204; MetaNetX MNXR97894

39. Enoyl-CoA-hydratase-1 (rxn13450_c0), EC 4.2.1.17
   H+ + H2O + Tiglyl-CoA <=> 3-Hydroxy-2-methyl-butyryl-CoA  (cytosol)
   Genes: NC_011144_1_3649514_3651364

40. (S)-3-Hydroxyisobutyryl-CoA hydro-lyase (rxn02949_c0), EC 4.2.1.17
   H2O + Methacrylyl-CoA <=> (S)-3-Hydroxyisobutyryl-CoA  (cytosol)
   Genes: NC_011144_1_3649514_3651364
   MetaNetX MNXR97885

41. (S)-3-Hydroxyhexadecanoyl-CoA hydro-lyase (rxn03240_c0), EC 4.2.1.17
   (S)-3-Hydroxyhexadecanoyl-CoA <=> H2O + (2E)-Hexadecenoyl-CoA  (cytosol)
   Genes: NC_011144_1_3649514_3651364
   KEGG R04738; MetaNetX MNXR97892

42. (S)-Hydroxydecanoyl-CoA hydro-lyase (rxn03245_c0), EC 4.2.1.17
   (S)-Hydroxydecanoyl-CoA <=> H2O + (2E)-Decenoyl-CoA  (cytosol)
   Genes: NC_011144_1_3649514_3651364
   KEGG R04744; MetaNetX MNXR97889

43. Decanoyl-CoA:(acceptor) 2,3-oxidoreductase (rxn03253_c0), EC 1.3.8.8
   H+ + FAD + Decanoyl-CoA <=> FADH2 + (2E)-Decenoyl-CoA  (cytosol)
   Genes: NC_011144_1_3796835_3798613 or NC_011144_1_592058_590484
   KEGG R04754; MetaNetX MNXR109095

44. (S)-Hydroxyhexanoyl-CoA hydro-lyase (rxn03250_c0), EC 4.2.1.17
   (S)-Hydroxyhexanoyl-CoA <=> H2O + (2E)-Hexenoyl-CoA  (cytosol)
   Genes: NC_011144_1_3649514_3651364
   KEGG R04749; MetaNetX MNXR97886

45. Hexanoyl-CoA:(acceptor) 2,3-oxidoreductase (rxn03251_c0), EC 1.3.8.8
   H+ + FAD + Hexanoyl-CoA <=> FADH2 + (2E)-Hexenoyl-CoA  (cytosol)
   Genes: NC_011144_1_3796835_3798613 or NC_011144_1_592058_590484
   KEGG R04751; MetaNetX MNXR109093

46. acetyl-CoA C-acyltransferase, putative / 3-ketoacyl-CoA thiolase, putative (rxn03288_c0), EC 2.3.1.9, 2.3.1.16
   CoA + 3alpha,7alpha-Dihydroxy-5beta-24-oxocholestanoyl-CoA => Propionyl-CoA + Chenodeoxyglycocholoyl-CoA  (cytosol)
   Genes: NC_011144_1_3651537_3652730 or NC_011144_1_438649_439815

47. cis-2-Methyl-5-isopropylhexa-2,5-dienoyl-CoA hydro-lyase (rxn04274_c0), EC 4.2.1.17
   H2O + cis-2-Methyl-5-isopropylhexa-2,5-dienoyl-CoA <=> 3-Hydroxy-2,6-dimethyl-5-methylene-heptanoyl-CoA  (cytosol)
   Genes: NC_011144_1_3649514_3651364
   KEGG R06411; MetaNetX MNXR110228

48. trans-2-Methyl-5-isopropylhexa-2,5-dienoyl-CoA hydro-lyase (rxn04275_c0), EC 4.2.1.17
   H2O + trans-2-Methyl-5-isopropylhexa-2,5-dienoyl-CoA <=> 3-Hydroxy-2,6-dimethyl-5-methylene-heptanoyl-CoA  (cytosol)
   Genes: NC_011144_1_3649514_3651364
   KEGG R06412; MetaNetX MNXR110229

49. (3S)-3-hydroxyacyl-CoA hydro-lyase (rxn04751_c0), EC 4.2.1.17
   H2O + 5-Carboxy-2-pentenoyl-CoA <=> H+ + (3S)-3-Hydroxyadipyl-CoA  (cytosol)
   Genes: NC_011144_1_3649514_3651364
   MetaNetX MNXR110666

50. (3S)-3-Hydroxyacyl-CoA hydro-lyase (rxn06216_c0), EC 4.2.1.17
   (S)-3-Hydroxyacyl-CoA <=> H2O + trans-2-Enoyl-CoA  (cytosol)
   Genes: NC_011144_1_3649514_3651364
   KEGG R02685; MetaNetX MNXR107667

51. (3R)-3-Hydroxyacyl-CoA hydro-lyase (rxn06347_c0), EC 4.2.1.17
   (R)-3-Hydroxyacyl-CoA <=> H2O + cis-2,3-Dehydroacyl-CoA  (cytosol)
   Genes: NC_011144_1_3649514_3651364
   KEGG R03224; MetaNetX MNXR108030

52. rxn07679 (rxn07679_c0), EC 4.2.1.17
   3-Hydroxy-OPC8-CoA <=> H2O + trans-2-Enoyl-OPC8-CoA  (cytosol)
   Genes: NC_011144_1_3649514_3651364
   KEGG R07889; MetaNetX MNXR111472

53. rxn07683 (rxn07683_c0), EC 4.2.1.17
   3-Hydroxy-OPC6-CoA <=> H2O + trans-2-Enoyl-OPC6-CoA  (cytosol)
   Genes: NC_011144_1_3649514_3651364
   KEGG R07893; MetaNetX MNXR111476

54. rxn07687 (rxn07687_c0), EC 4.2.1.17
   3-Hydroxy-OPC4-CoA <=> H2O + trans-2-Enoyl-OPC4-CoA  (cytosol)
   Genes: NC_011144_1_3649514_3651364
   KEGG R07897; MetaNetX MNXR111480

55. 3-hydroxy-5-methylhex-4-enoyl-CoA hydro-lyase (rxn07882_c0), EC 4.2.1.17
   H2O + (2E)-5-Methylhexa-2,4-dienoyl-CoA <=> 3-Hydroxy-5-methylhex-4-enoyl-CoA  (cytosol)
   Genes: NC_011144_1_3649514_3651364
   KEGG R08093; MetaNetX MNXR111672

56. 3-hydroxyacyl-CoA dehydratase (3-hydroxyoctadecanoyl-CoA) (rxn08413_c0), EC 4.2.1.17
   (S)-3-Hydroxyoctadecanoyl-CoA <=> H2O + (2E)-Octadecenoyl-CoA  (cytosol)
   Genes: NC_011144_1_3649514_3651364

57. 3-ketoacyl-CoA thiolase (rxn08767_c0), EC 2.3.1.9, 2.3.1.16
   CoA + 3-Oxostearoyl-CoA => H+ + Acetyl-CoA + Palmitoyl-CoA  (cytosol)
   Genes: NC_011144_1_3651537_3652730 or NC_011144_1_438649_439815

58. Palmitoyl-CoA:oxygen 2-oxidoreductase (rxn00946_c0), EC 1.3.8.8
   H+ + FAD + Palmitoyl-CoA => FADH2 + (2E)-Hexadecenoyl-CoA  (cytosol)
   Genes: NC_011144_1_3796835_3798613 or NC_011144_1_592058_590484
   KEGG R01279; MetaNetX MNXR95301

59. Enoyl-CoA hydratase (rxn11152_c0), EC 4.2.1.17
   H+ + H2O + Methacrylyl-CoA <=> 3-Hydroxyisobutyryl-CoA  (cytosol)
   Genes: NC_011144_1_3649514_3651364